De Novo Triacylglycerol Biosynthesis TG(20:1(11Z)/22:4(7Z,10Z,13Z,16Z)/22:6(4Z,7Z,10Z,13Z,16Z,19Z)) (SMP0091727, PW092748)

Organism: Rattus norvegicus
Category: Metabolic

Description:
A triglyceride (TG, triacylglycerol, TAG, or triacylglyceride) is an ester derived from glycerol and three fatty acids. Triglycerides are the main constituents of body fat in humans and other animals, as well as vegetable fat. They are also present in the blood to enable the bidirectional transference of adipose fat and blood glucose from the liver, and are a major component of human skin oils (Wikipedia). De novo biosynthesis of triglycerides is also known as the phosphatidic acid pathway, and it is mainly associated with the liver and adipose tissue. All membrane-localized enzymes are coloured dark green in the image. First, dihydroxyacetone phosphate (or glycerone phosphate) from glycolysis is used by the cytosolic enzyme glycerol-3-phosphate dehydrogenase [NAD(+)] to synthesize sn-glycerol 3-phosphate. Second, the mitochondrial outer membrane enzyme glycerol-3-phosphate acyltransferase esterifies an acyl-group to the sn-1 position of sn-glycerol 3-phosphate to form 1-acyl-sn-glycerol 3-phosphate (lysophosphatidic acid or LPA). The next three steps are localized to the endoplasmic reticulum membrane. The enzyme 1-acyl-sn-glycerol-3-phosphate acyltransferase converts LPA into phosphatidic acid (1,2-diacyl-sn-glycerol 3-phosphate) by esterifying an acyl-group to the sn-2 position of the glycerol backbone. Next, magnesium-dependent phosphatidate phosphatase catalyzes the conversion of phosphatidic acid into diacylglycerol. Last, the enzyme diacylglycerol O-acyltransferase synthesizes triacylglycerol from diacylglycerol and a fatty acyl-CoA.

Reactions and transport:
1. NADH + Dihydroxyacetone phosphate + Hydrogen Ion => NAD + Glycerol 3-phosphate; enzyme: Glycerol-3-phosphate dehydrogenase [NAD(+)], cytoplasmic (Gpd1l)
2. Gondoyl-CoA + Glycerol 3-phosphate => Coenzyme A + LPA(20:1(11Z)/0:0); enzyme: Glycerol-3-phosphate acyltransferase 2, mitochondrial (Gpat2)
3. Transport: LPA(20:1(11Z)/0:0) [Mitochondrial Outer Membrane] => LPA(20:1(11Z)/0:0) [Endoplasmic Reticulum Membrane]
4. LPA(20:1(11Z)/0:0) + Adrenoyl-CoA => Coenzyme A + PA(20:1(11Z)/22:4(7Z,10Z,13Z,16Z)); enzyme: 1-acylglycerol-3-phosphate O-acyltransferase 1
5. Water + PA(20:1(11Z)/22:4(7Z,10Z,13Z,16Z)) => Phosphate + DG(20:1(11Z)/22:4(7Z,10Z,13Z,16Z)/0:0); enzyme: Lipin 2
6. Docosahexaenoyl-CoA + DG(20:1(11Z)/22:4(7Z,10Z,13Z,16Z)/0:0) => Coenzyme A + TG(20:1(11Z)/22:4(7Z,10Z,13Z,16Z)/22:6(4Z,7Z,10Z,13Z,16Z,19Z)); enzyme: Diacylglycerol O-acyltransferase (Dgat1)

Linked pathways:
Glycolysis via Dihydroxyacetone phosphate

Proteins:
Glycerol-3-phosphate dehydrogenase [NAD(+)] (Gpd1l, D3ZAP9); Glycerol-3-phosphate acyltransferase 2, mitochondrial (Gpat2, D3ZI76); 1-acylglycerol-3-phosphate O-acyltransferase 1; Lipin 2; Diacylglycerol O-acyltransferase 1 (Dgat1, Q9ERM3)

Metabolites:
Adrenoyl-CoA; Coenzyme A; DG(20:1(11Z)/22:4(7Z,10Z,13Z,16Z)/0:0); Dihydroxyacetone phosphate; Docosahexaenoyl-CoA; Glycerol 3-phosphate; Gondoyl-CoA; Hydrogen Ion; LPA(20:1(11Z)/0:0); NAD; NADH; PA(20:1(11Z)/22:4(7Z,10Z,13Z,16Z)); Phosphate; TG(20:1(11Z)/22:4(7Z,10Z,13Z,16Z)/22:6(4Z,7Z,10Z,13Z,16Z,19Z)); Water